Path2Models BMID000000142374: Ascorbate and aldarate metabolism
Organism: Zymomonas mobilis subsp. mobilis (strain ATCC 10988 / DSM 424 / LMG 404 / NCIMB 8938 / NRRL B-806 / ZM1)
1 reaction and 1 gene.
The model assigns no subsystems; reactions are grouped by the KEGG pathway of their KEGG reaction, so a group may be only a fragment of its pathway. Arrows are two-way because the pipeline did not curate directions.

- H2O + UDP-D-glucose(2-) + 2 NAD(+) ⇌ 3 H(+) + 2 NADH(2-) + UDP-alpha-D-glucuronate(3-) in the intracellular. UDP-glucose:NAD+ 6-oxidoreductase (EC 1.1.1.22), encoded by Zmob_0475.